One subsystem of Model Exported from COBRA Toolbox (emilpaulitz/PCM), a genome-scale metabolic model of Arabidopsis thaliana: 4 reactions and 7 genes.

- O2, oxygen [chloroplast] + 2 H+, proton [chloroplast] + 2 Reduced ferredoxin [chloroplast] + [GP0401] PG(18:1(9Z)/16:0), prokaryotic [chloroplastMembrane] → 2 H2O, water [chloroplast] + 2 Oxidized ferredoxin [chloroplast] + [GP0401] PG(18:1(9Z)/16:1(3E)), prokaryotic [chloroplastMembrane]. palmitoyl-glycerolipid 3-E-desaturase (EC 1.14.19.43), encoded by AT1G62190 or AT2G22890 or FADA.
- H2O, water [chloroplast] + [GP0501] PGP(18:1(9Z)/16:0), prokaryotic [chloroplastMembrane] → Orthophosphate [chloroplast] + [GP0401] PG(18:1(9Z)/16:0), prokaryotic [chloroplastMembrane]. phosphatidylglycerol-phosphate phosphatase (EC 3.1.3.27), encoded by AT3G58830.
- O2, oxygen [chloroplast] + 2 H+, proton [chloroplast] + 2 Reduced ferredoxin [chloroplast] + [GP0401] PG(18:1(9Z)/16:1(3E)), prokaryotic [chloroplastMembrane] → 2 H2O, water [chloroplast] + 2 Oxidized ferredoxin [chloroplast] + [GP0401] PG(18:2(9Z,12Z)/16:1(3E)), prokaryotic [chloroplastMembrane]. omega-6 fatty acid desaturase, chloroplastic (EC 1.14.19.23), encoded by FAD6.
- O2, oxygen [chloroplast] + 2 H+, proton [chloroplast] + 2 Reduced ferredoxin [chloroplast] + [GP0401] PG(18:2(9Z,12Z)/16:1(3E)), prokaryotic [chloroplastMembrane] → 2 H2O, water [chloroplast] + 2 Oxidized ferredoxin [chloroplast] + [GP0401] PG(18:3(9Z,12Z,15Z)/16:1(3E)), prokaryotic [chloroplastMembrane]. sn-2 acyl-lipid omega-3 desaturase, chloroplastic (EC 1.14.19.35), encoded by FAD7 or FAD8. PMID 15545277.

Subsystem: phosphatidylglycerol synthesis, chloroplast